1283.980 (emmamglass/PATHGENN): staphyloxanthin biosynthesis
Organism: Staphylococcus haemolyticus
3 reactions and 1 gene.
The model file names no subsystems; reactions are grouped by the subsystem or pathway that their identifiers have in BiGG, VMH, KEGG or MetaCyc, so a group may be only a fragment of its pathway.
The model names genes by KEGG entries, such as sha:SH0491. These are probably homologs, not this organism's own genes.

1. 4,4'-Diapophytoene:Fad Oxidoreductase, EC 1.3.8.2
   FADH2 + 4,4'-Diaponeurosporene -> (6E,8E,10E,12E,14E,16E,18E)-2,6,10,15,19,23-hexamethyltetracosa-2,6,8,10,12,14,16,18,22-nonaene + FAD  (cytosol)
   Genes: sha:SH0491

2. 4,4'-Diapophytoene:Fad Oxidoreductase, EC 1.3.8.2
   (6E,8E,10E,12E,14E,16E,18E)-2,6,10,15,19,23-hexamethyltetracosa-2,6,8,10,12,14,16,18,22-nonaene + FADH2 -> FAD + (6E,8E,10E,12E,14E,18E)-2,6,10,15,19,23-hexamethyltetracosa-2,6,8,10,12,14,18,22-octaene  (cytosol)
   Genes: sha:SH0491

3. 4,4'-Diapophytoene:Fad Oxidoreductase, EC 1.3.8.2
   (6E,8E,10E,12E,14E,18E)-2,6,10,15,19,23-hexamethyltetracosa-2,6,8,10,12,14,18,22-octaene + FADH2 -> Dehydrosqualene + FAD  (cytosol)
   Genes: sha:SH0491